Path2Models BMID000000142570: Valine, leucine and isoleucine degradation
Organism: Pseudomonas putida (strain DOT-T1E)
31 reactions and 41 genes.
The model assigns no subsystems; reactions are grouped by the KEGG pathway of their KEGG reaction, so a group may be only a fragment of its pathway. Arrows are two-way because the pipeline did not curate directions.

reaction | equation | compartment | EC | gene rule | PMID
succinyl-CoA:acetoacetate CoA-transferase | acetoacetate + succinyl-CoA(5-) <-> acetoacetyl-CoA(4-) + succinate(2-) | intracellular | 2.8.3.5 | T1E_1102 or T1E_1103 | -
Acetyl-CoA:acetyl-CoA C-acetyltransferase | CoA + acetoacetyl-CoA(4-) <-> 2 acetyl-CoA(4-) | intracellular | 2.3.1.16, 2.3.1.9 | T1E_0149 or T1E_0548 or T1E_3602 or T1E_3753 or T1E_5535 | -
(S)-3-hydroxy-3-methylglutaryl-CoA acetoacetate-lyase (acetyl-CoA-forming) | acetoacetate + acetyl-CoA(4-) <-> (3S)-3-hydroxy-3-methylglutaryl-CoA(5-) | intracellular | 4.1.3.4 | T1E_0025 or T1E_5186 | -
(S)-3-Hydroxy-3-methylglutaryl-CoA hydro-lyase (trans-3-methylglutaconyl-CoA-forming) | H2O + 3-methylglutaconyl-CoA <-> (3S)-3-hydroxy-3-methylglutaryl-CoA(5-) | intracellular | 4.2.1.18 | T1E_3324 | -
3-Methylcrotonoyl-CoA:carbon-dioxide ligase (ADP-forming) | H(+) + ADP + phosphate + 3-methylglutaconyl-CoA <-> ATP + 3-methylbut-2-enoyl-CoA + bicarbonate | intracellular | 6.4.1.4 | T1E_3323 or T1E_3325 | -
3-Hydroxyisopentyl-CoA hydro-lyase | H2O + 3-methylbut-2-enoyl-CoA <-> 3-hydroxyisovaleryl-CoA | intracellular | 4.2.1.17 | T1E_0546 or T1E_0604 or T1E_0942 or T1E_3286 or T1E_5589 | -
3-methylbutanoyl-CoA:(acceptor) 2,3-oxidoreductase | H(+) + isovaleryl-CoA + FAD <-> H(+) + FADH2 + 3-methylbut-2-enoyl-CoA | intracellular | 1.3.8.4, 1.3.8.7, 1.3.99.10, 1.3.99.3 | T1E_3322 | -
(2S,3S)-3-Hydroxy-2-methylbutanoyl-CoA hydro-liase | H2O + 2-methylbut-2-enoyl-CoA <-> (2S,3S)-3-hydroxy-2-methylbutanoyl-CoA(4-) | intracellular | 4.2.1.17 | T1E_0546 or T1E_0604 or T1E_0942 or T1E_3286 or T1E_5589 | -
(2S,3S)-3-hydroxy-2-methylbutanoyl-CoA:NAD+ oxidoreductase | H(+) + NADH(2-) + 2-methylacetoacetyl-CoA(4-) <-> (2S,3S)-3-hydroxy-2-methylbutanoyl-CoA(4-) + NAD(+) | intracellular | 1.1.1.178, 1.1.1.35 | T1E_0604 | -
enzyme N6-(dihydrolipoyl)lysine:NAD+ oxidoreductase | H(+) + NADH(2-) + Enzyme N6-(lipoyl)lysine <-> dihydrolipoylprotein + NAD(+) | intracellular | 1.8.1.4 | T1E_0427 or T1E_3946 or T1E_5102 or T1E_0428 or T1E_0429 or T1E_5099 or T1E_5100 or T1E_5101 or T1E_1531 or T1E_1532 or T1E_1533 or T1E_2648 or T1E_3529 | -
(S)-2-methylbutanoyl-CoA:enzyme N6-(dihydrolipoyl)lysine S-(2-methylbutanoyl)transferase | dihydrolipoylprotein + 2-methylbutanoyl-CoA <-> CoA + [Dihydrolipoyllysine-residue (2-methylpropanoyl)transferase] S-(2-methylbutanoyl)dihydrolipoyllysine | intracellular | 2.3.1.168 | T1E_5101 or T1E_0427 or T1E_3946 or T1E_5099 or T1E_5100 or T1E_5102 | -
R07604 | H(+) + [Dihydrolipoyllysine-residue (2-methylpropanoyl)transferase] S-(2-methylbutanoyl)dihydrolipoyllysine + Thiamine diphosphate <-> 2-Methyl-1-hydroxybutyl-TPP + Enzyme N6-(lipoyl)lysine | intracellular | 1.2.4.4 | T1E_5099 or T1E_5100 or T1E_0427 or T1E_3946 or T1E_5101 or T1E_5102 | -
R07603 | 2 H(+) + (S)-3-methyl-2-oxovalerate + Thiamine diphosphate <-> CO(2) + 2-Methyl-1-hydroxybutyl-TPP | intracellular | 1.2.4.4 | T1E_5099 or T1E_5100 or T1E_0427 or T1E_3946 or T1E_5101 or T1E_5102 | -
R07599 | 2 H(+) + 3-methyl-2-oxobutanoate + Thiamine diphosphate <-> CO(2) + 2-Methyl-1-hydroxypropyl-TPP | intracellular | 1.2.4.4 | T1E_5099 or T1E_5100 | -
R07600 | H(+) + [Dihydrolipoyllysine-residue (2-methylpropanoyl)transferase] S-(2-methylpropanoyl)dihydrolipoyllysine + Thiamine diphosphate <-> 2-Methyl-1-hydroxypropyl-TPP + Enzyme N6-(lipoyl)lysine | intracellular | 1.2.4.4 | T1E_5099 or T1E_5100 | -
R07602 | H(+) + [Dihydrolipoyllysine-residue (2-methylpropanoyl)transferase] S-(3-methylbutanoyl)dihydrolipoyllysine + Thiamine diphosphate <-> 3-Methyl-1-hydroxybutyl-TPP + Enzyme N6-(lipoyl)lysine | intracellular | 1.2.4.4 | T1E_5099 or T1E_5100 | -
R07601 | 2 H(+) + 4-methyl-2-oxopentanoate + Thiamine diphosphate <-> CO(2) + 3-Methyl-1-hydroxybutyl-TPP | intracellular | 1.2.4.4 | T1E_5099 or T1E_5100 | -
(S)-Methylmalonate semialdehyde:NAD+ oxidoreductase (CoA-propanoylating) | CoA + NAD(+) + (S)-methylmalonate semialdehyde <-> NADH(2-) + CO(2) + propionyl-CoA(4-) | intracellular | 1.2.1.27 | T1E_0843 or T1E_3768 | -
(3R)-beta-leucine:NAD+ oxidoreductase(deaminating) | H2O + (3R)-beta-leucine zwitterion + NAD(+) <-> H(+) + NADH(2-) + NH4(+) + 3-oxo-4-methylpentanoate | intracellular | 1.4.1.9 | T1E_1560 | -
L-leucine:NAD+ oxidoreductase (deaminating) | H(+) + NADH(2-) + NH4(+) + 4-methyl-2-oxopentanoate <-> L-leucine zwitterion + H2O + NAD(+) | intracellular | 1.4.1.9 | T1E_1560 or T1E_1708 | -
L-Leucine:2-oxoglutarate aminotransferase | 4-methyl-2-oxopentanoate + L-glutamate <-> L-leucine zwitterion + 2-oxoglutarate | intracellular | 2.6.1.42, 2.6.1.6, 2.6.1.67 | T1E_1708 or T1E_1560 | -
L-Valine:2-oxoglutarate aminotransferase | 3-methyl-2-oxobutanoate + L-glutamate <-> L-valine zwitterion + 2-oxoglutarate | intracellular | 2.6.1.42, 2.6.1.6 | T1E_1708 or T1E_1485 or T1E_1560 | -
L-Isoleucine:2-oxoglutarate aminotransferase | 2-oxoglutarate + L-isoleucine zwitterion <-> (S)-3-methyl-2-oxovalerate + L-glutamate | intracellular | 2.6.1.42, 2.6.1.67 | T1E_1708 or T1E_1560 | -
L-Isoleucine:oxygen oxidoreductase (deaminating) | H2O + L-isoleucine zwitterion + dioxygen <-> NH4(+) + hydrogen peroxide + (S)-3-methyl-2-oxovalerate | intracellular | 1.4.3.2 | T1E_1708 | -
L-Valine:NAD+ oxidoreductase(deaminating) | H(+) + NADH(2-) + NH4(+) + 3-methyl-2-oxobutanoate <-> L-valine zwitterion + H2O + NAD(+) | intracellular | 1.4.1.23, 1.4.1.9 | T1E_1560 or T1E_1485 or T1E_1708 | -
3-Hydroxy-2-methylpropanoate:NAD+ oxidoreductase | 3-hydroxy-2-isobutyrate + NAD(+) <-> H(+) + NADH(2-) + (S)-methylmalonate semialdehyde | intracellular | 1.1.1.31, 1.1.1.35 | T1E_0604 | -
(S)-Methylmalonate semialdehyde:NAD+ oxidoreductase | H2O + NAD(+) + (S)-methylmalonate semialdehyde <-> 2 H(+) + NADH(2-) + methylmalonate(2-) | intracellular | 1.2.1.3 | T1E_2684 or T1E_2698 or T1E_2767 or T1E_4523 | -
L-Alanine:3-oxopropanoate aminotransferase | L-alanine zwitterion + (S)-methylmalonate semialdehyde <-> (S)-3-aminoisobutyric acid zwitterion + pyruvate | intracellular | 2.6.1.18 | T1E_3767 | -
2-methylpropanoyl-CoA:enzyme N6-(dihydrolipoyl)lysine S-(2-methylpropanoyl)transferase | dihydrolipoylprotein + isobutyryl-CoA <-> CoA + [Dihydrolipoyllysine-residue (2-methylpropanoyl)transferase] S-(2-methylpropanoyl)dihydrolipoyllysine | intracellular | 2.3.1.168 | T1E_5101 | -
3-methylbutanoyl-CoA:enzyme N6-(dihydrolipoyl)lysine S-(3-methylbutanoyl)transferase | dihydrolipoylprotein + isovaleryl-CoA <-> CoA + [Dihydrolipoyllysine-residue (2-methylpropanoyl)transferase] S-(3-methylbutanoyl)dihydrolipoyllysine | intracellular | 2.3.1.168 | T1E_5101 | -
(S)-3-Hydroxyisobutyryl-CoA hydro-lyase | H2O + methacrylyl-CoA <-> (S)-3-hydroxyisobutyryl-CoA | intracellular | 4.2.1.17 | T1E_0546 or T1E_0604 or T1E_0942 or T1E_3286 or T1E_5589 | -